KBase model GCF_000012385.1: Inositol phosphate metabolism
Organism: Rickettsia bellii RML369-C
3 reactions and 1 gene.
The model file names no subsystems; reactions are grouped by the subsystem or pathway that their identifiers have in BiGG, VMH, KEGG or MetaCyc, so a group may be only a fragment of its pathway.

1. 1D-myo-Inositol 4-phosphate phosphohydrolase (rxn00882_c0), EC 3.1.3.25
   H2O + Inositol 4-phosphate => Phosphate + L-Inositol  (cytosol)
   Genes: RBE_RS05020
   KEGG R01186

2. myo-Inositol-1-phosphate synthase (rxn00609_c0)
   D-glucose-6-phosphate => Inositol 1-phosphate  (cytosol)

3. 1D-myo-Inositol 1-phosphate phosphohydrolase (rxn00881_c0), EC 3.1.3.25
   H2O + Inositol 1-phosphate => Phosphate + L-Inositol  (cytosol)
   Genes: RBE_RS05020
   KEGG R01185